Organism: Homo sapiens
Category: Metabolic

## Reactions and transport
1. NADH + Dihydroxyacetone phosphate + Hydrogen Ion => NAD + Glycerol 3-phosphate; catalysed by Glycerol-3-phosphate dehydrogenase [NAD(+)], cytoplasmic (GPD1)
2. Palmitoleyl-CoA + Glycerol 3-phosphate => Coenzyme A + LPA(16:1(9Z)/0:0); catalysed by Glycerol-3-phosphate acyltransferase 1, mitochondrial (GPAM)
3. LPA(16:1(9Z)/0:0) + Erucoyl-CoA => Coenzyme A + PA(16:1(9Z)/22:1(13Z)); catalysed by 1-acyl-sn-glycerol-3-phosphate acyltransferase alpha (AGPAT1)
4. Water + PA(16:1(9Z)/22:1(13Z)) => DG(16:1(9Z)/22:1(13Z)/0:0) + Phosphate; catalysed by Phosphatidate phosphatase LPIN1 (LPIN1)
5. DG(16:1(9Z)/22:1(13Z)/0:0) + Adrenoyl-CoA => Coenzyme A + TG(16:1(9Z)/22:1(13Z)/22:4(7Z,10Z,13Z,16Z)); catalysed by Diacylglycerol O-acyltransferase 1 (DGAT1)

## Linked pathways
Glycolysis via Dihydroxyacetone phosphate

## Proteins
Glycerol-3-phosphate acyltransferase 1, mitochondrial (GPAM, Q9HCL2); Glycerol-3-phosphate dehydrogenase [NAD(+)], cytoplasmic (GPD1, P21695); 1-acyl-sn-glycerol-3-phosphate acyltransferase alpha (AGPAT1, Q99943); Diacylglycerol O-acyltransferase 1 (DGAT1, O75907); Phosphatidate phosphatase LPIN1 (LPIN1, Q14693)

## Metabolites
Adrenoyl-CoA; Coenzyme A; DG(16:1(9Z)/22:1(13Z)/0:0); Dihydroxyacetone phosphate; Erucoyl-CoA; Glycerol 3-phosphate; Hydrogen Ion; LPA(16:1(9Z)/0:0); NAD; NADH; PA(16:1(9Z)/22:1(13Z)); Palmitoleyl-CoA; Phosphate; TG(16:1(9Z)/22:1(13Z)/22:4(7Z,10Z,13Z,16Z)); Water

## Description
A triglyceride (TG, triacylglycerol, TAG, or triacylglyceride) is an ester derived from glycerol and three fatty acids. Triglycerides are the main constituents of body fat in humans and other animals, as well as vegetable fat. They are also present in the blood to enable the bidirectional transference of adipose fat and blood glucose from the liver, and are a major component of human skin oils. (Wikipedia) De novo biosynthesis of triglycerides is also known as the phosphatidic acid pathway, and it is mainly associated with the liver and adipose tissue. All membrane-localized enzymes are coloured dark green in the image. First, dihydroxyacetone phosphate (or glycerone phosphate) from glycolysis is used by the cytosolic enzyme glycerol-3-phosphate dehydrogenase [NAD(+)] to synthesize sn-glycerol 3-phosphate. Second, the mitochondrial outer membrane enzyme glycerol-3-phosphate acyltransferase esterifies an acyl-group to the sn-1 position of sn-glycerol 3-phosphate to form 1-acyl-sn-glycerol 3-phosphate (lysophosphatidic acid or LPA). The next three steps are localized to the endoplasmic reticulum membrane. The enzyme 1-acyl-sn-glycerol-3-phosphate acyltransferase converts LPA into phosphatidic acid (1,2-diacyl-sn-glycerol 3-phosphate) by esterifying an acyl-group to the sn-2 position of the glycerol backbone. Next, magnesium-dependent phosphatidate phosphatase catalyzes the conversion of phosphatidic acid into diacylglycerol. Last, the enzyme diacylglycerol O-acyltransferase synthesizes triacylglycerol from diacylglycerol and a fatty acyl-CoA.

## References
PMID 18238778, PMID 21873652, PMID 16214399, PMID 8944226, PMID 24549054, PMID 7772607, PMID 14702039, PMID 17974005

Pathway: De Novo Triacylglycerol Biosynthesis TG(16:1(9Z)/22:1(13Z)/22:4(7Z,10Z,13Z,16Z)) (SMP0021414, PW022289)